Treponema pallidum subsp. pallidum str. Nichols SEED model (ModelSEED/ProjectNotebooks): Thiamin biosynthesis
Organism: Treponema pallidum subsp. pallidum str. Nichols
3 reactions and 2 genes.

- ATP + Thiamin <=> AMP + TPP in the cytosol. ATP:thiamin pyrophosphotransferase (EC 2.7.6.2), encoded by peg.518.
- ATP + Toxopyrimidine <=> ADP + 4-Amino-5-phosphomethyl-2-methylpyrimidine in the cytosol. ATP:4-amino-5-hydroxymethyl-2-methylpyrimidine 5-phosphotransferase (EC 2.7.1.49), encoded by peg.114.
- ATP + 4-Amino-5-phosphomethyl-2-methylpyrimidine <=> ADP + 4-Amino-2-methyl-5-diphosphomethylpyrimidine in the cytosol. ATP:4-amino-2-methyl-5-phosphomethylpyrimidine phosphotransferase (EC 2.7.4.7), encoded by peg.114.

Genes: peg.518, peg.114